568814.3 (emmamglass/Bacterial_Pathogens_GENRE_Database): Chlorocyclohexane and chlorobenzene degradation
Organism: Streptococcus suis BM407
10 reactions and 3 genes.
The model file names no subsystems; reactions are grouped by the subsystem or pathway that their identifiers have in BiGG, VMH, KEGG or MetaCyc, so a group may be only a fragment of its pathway.
Gene identifiers with a prefix, such as dia:Dtpsy_1592, appear to be sequence matches in KEGG and can belong to other species.

1. 1,3,4,6-Tetrachloro-1,4-cyclohexadiene chlorohydrolase (rxn20040_c), EC 3.8.1.5
   1,3,4,6-Tetrachloro-1,4-cyclohexadiene + H2O <=> H+ + Cl- + 2,4,5-Trichloro-2,5-cyclohexadiene-1-ol  (cytosol)
   Genes: dia:Dtpsy_1592

2. LINB2-RXN (rxn20041_c), EC 3.8.1.5
   2,4,5-Trichloro-2,5-cyclohexadiene-1-ol + H2O <=> 2,5-Dichloro-2,5-cyclohexadiene-1,4-diol + H+ + Cl-  (cytosol)
   Genes: dia:Dtpsy_1592

3. beta-hexachlorocyclohexane halidohydrolase (rxn07484_c), EC 3.8.1.5
   beta-BHC + H2O <=> beta-2,3,4,5,6-Pentachlorocyclohexanol + H+ + Cl-  (cytosol)
   Genes: dia:Dtpsy_1592

4. beta-2,3,4,5,6-Pentachlorocyclohexanol halidohydrolase (rxn07485_c), EC 3.8.1.5
   H2O + beta-2,3,4,5,6-Pentachlorocyclohexanol <=> beta-2,3,5,6-Tetrachloro-1,4-cyclohexanediol + H+ + Cl-  (cytosol)
   Genes: dia:Dtpsy_1592

5. Chloroacetic acid halidohydrolase (rxn03599_c), EC 3.8.1.2, 3.8.1.3
   Chloroacetic acid + H2O <=> H+ + Cl- + Glycolate  (cytosol)
   Genes: lhw:BSQ49_07130

6. 4-carboxymethylenebut-2-en-4-olide lactonohydrolase (rxn38509_c), EC 3.1.1.45
   trans-4-Carboxymethylenebut-2-en-4-olide + H2O <=> Maleylacetate + H+  (cytosol)
   Genes: llu:AKJ09_01258

7. 4-Carboxymethylenebut-2-en-4-olide lactonohydrolase (rxn38059_c), EC 3.1.1.45
   4-Carboxymethylenebut-2-en-4-olide + H2O <=> H+ + Maleylacetate  (cytosol)
   Genes: llu:AKJ09_01258

8. 4-carboxymethylenebut-2-en-4-olide lactonohydrolase (rxn04650_c), EC 3.1.1.45
   2,5-Dichloro-carboxymethylenebut-2-en-4-olide + H2O => 2,5-Dichloro-4-oxohex-2-enedioate + H+  (cytosol)
   Genes: llu:AKJ09_01258

9. 2,3,5-trichlorodienelactone lactonohydrolase (rxn15998_c), EC 3.1.1.45
   2,3,5-Trichlorodienelactone + H2O => 2,3,5-Trichloromaleylacetate + H+  (cytosol)
   Genes: llu:AKJ09_01258

10. Protoanemonin lactonohydrolase (rxn03800_c), EC 3.1.1.45
   Protoanemonin + H2O <=> cis-Acetylacrylate + H+  (cytosol)
   Genes: llu:AKJ09_01258

Genes: dia:Dtpsy_1592, llu:AKJ09_01258, lhw:BSQ49_07130